Carbon fixation in photosynthetic organisms - Rhizobium sp. AB2/73
KEGG pathway rhib00710
Organism: Rhizobium sp. AB2/73 (Prokaryotes > Bacteria > Alphaproteobacteria > Rhizobium)
Projected from a reference pathway through KEGG orthologs, so not all of it need apply to this organism.
Class: Metabolism > Energy metabolism

CAM (Crassulacean acid metabolism), light (module M00169, complete in this genome):
Step 1: (S)-Malate <=> Pyruvate + CO2. (S)-Malate + NADP+ <=> Pyruvate + CO2 + NADPH + H+ (R00216, EC 1.1.1.40). Catalysed by malate dehydrogenase (oxaloacetate-decarboxylating)(NADP+): I8E17_00140, I8E17_08595.
Step 2: Pyruvate => Phosphoenolpyruvate. ATP + Pyruvate + Orthophosphate <=> AMP + Phosphoenolpyruvate + Diphosphate (R00206, EC 2.7.9.1). Catalysed by pyruvate, orthophosphate dikinase: I8E17_02820.

Reductive pentose phosphate cycle (Calvin cycle) (module M00165, partly present):
Step 1: CO2 + D-Ribulose 1,5-bisphosphate => 3-Phospho-D-glycerate. Reaction R00024. No gene is listed for this step.
Step 2: 3-Phospho-D-glycerate => 3-Phospho-D-glyceroyl phosphate. ATP + 3-Phospho-D-glycerate <=> ADP + 3-Phospho-D-glyceroyl phosphate (R01512, EC 2.7.2.3). Catalysed by phosphoglycerate kinase: I8E17_12725.
Step 3: 3-Phospho-D-glyceroyl phosphate => D-Glyceraldehyde 3-phosphate. D-Glyceraldehyde 3-phosphate + Orthophosphate + NAD+ <=> 3-Phospho-D-glyceroyl phosphate + NADH + H+ (R01061, EC 1.2.1.12). Catalysed by glyceraldehyde 3-phosphate dehydrogenase (phosphorylating): gap (I8E17_12715).
Step 4: D-Glyceraldehyde 3-phosphate <=> Glycerone phosphate (R01015, EC 5.3.1.1). Catalysed by triosephosphate isomerase (TIM): I8E17_07785, I8E17_28055.
Step 5: D-Glyceraldehyde 3-phosphate + Glycerone phosphate => D-Fructose 1,6-bisphosphate. D-Fructose 1,6-bisphosphate <=> Glycerone phosphate + D-Glyceraldehyde 3-phosphate (R01068, EC 4.1.2.13). Catalysed by fructose-bisphosphate aldolase, class I: I8E17_12730; fructose-bisphosphate aldolase, class II: I8E17_23665.
Step 6: D-Fructose 1,6-bisphosphate => D-Fructose 6-phosphate. D-Fructose 1,6-bisphosphate + H2O <=> D-Fructose 6-phosphate + Orthophosphate (R00762, EC 3.1.3.11). Catalysed by fructose-1,6-bisphosphatase I: I8E17_27765.
Step 7: D-Fructose 6-phosphate + D-Glyceraldehyde 3-phosphate <=> D-Erythrose 4-phosphate + D-Xylulose 5-phosphate (R01067, EC 2.2.1.1). Catalysed by transketolase: tkt (I8E17_12710), I8E17_28080, I8E17_28085.
Step 8: D-Erythrose 4-phosphate + Glycerone phosphate => Sedoheptulose 1,7-bisphosphate. Sedoheptulose 1,7-bisphosphate <=> Glycerone phosphate + D-Erythrose 4-phosphate (R01829, EC 4.1.2.13). Catalysed by fructose-bisphosphate aldolase, class I: I8E17_12730; fructose-bisphosphate aldolase, class II: I8E17_23665.
Step 9: From the product of step 7: D-Erythrose 4-phosphate + D-Fructose 6-phosphate => Sedoheptulose 7-phosphate + D-Glyceraldehyde 3-phosphate. Sedoheptulose 7-phosphate + D-Glyceraldehyde 3-phosphate <=> D-Erythrose 4-phosphate + D-Fructose 6-phosphate (R08575, EC 2.2.1.2). Catalysed by transaldolase: tal (I8E17_13665).
Step 10: From the product of step 8: Sedoheptulose 1,7-bisphosphate => Sedoheptulose 7-phosphate. Reaction R01845. No gene is listed for this step.
Step 11: Sedoheptulose 7-phosphate + D-Glyceraldehyde 3-phosphate <=> D-Ribose 5-phosphate + D-Xylulose 5-phosphate (R01641, EC 2.2.1.1). Catalysed by transketolase: tkt, I8E17_28080, I8E17_28085.
Step 12: D-Ribose 5-phosphate <=> D-Ribulose 5-phosphate (R01056, EC 5.3.1.6). Catalysed by ribose 5-phosphate isomerase A: rpiA (I8E17_08650).
Step 13: From the product of step 11: D-Xylulose 5-phosphate => D-Ribulose 5-phosphate. D-Ribulose 5-phosphate <=> D-Xylulose 5-phosphate (R01529, EC 5.1.3.1). Catalysed by ribulose-phosphate 3-epimerase: I8E17_08215, I8E17_24140.
Step 14: D-Ribulose 5-phosphate => D-Ribulose 1,5-bisphosphate. Reaction R01523. No gene is listed for this step.

Further reactions:
* Oxaloacetate => (S)-Malate. (S)-Malate + NAD+ <=> Oxaloacetate + NADH + H+ (R00342, EC 1.1.1.37). Catalysed by malate dehydrogenase: mdh (I8E17_14875).
* Oxaloacetate => Phosphoenolpyruvate. ATP + Oxaloacetate <=> ADP + Phosphoenolpyruvate + CO2 (R00341, EC 4.1.1.49). Catalysed by phosphoenolpyruvate carboxykinase (ATP): I8E17_17155.

Compounds on the reference map, across all species:
H2O; CO2; Pyruvate; Oxaloacetate; L-Alanine; L-Aspartate; Phosphoenolpyruvate; D-Fructose 6-phosphate; Glycerone phosphate; D-Ribose 5-phosphate; D-Glyceraldehyde 3-phosphate; (S)-Malate; 3-Phospho-D-glycerate; D-Ribulose 5-phosphate; D-Xylulose 5-phosphate; 3-Phospho-D-glyceroyl phosphate; D-Erythrose 4-phosphate; D-Fructose 1,6-bisphosphate; Sedoheptulose 1,7-bisphosphate; D-Ribulose 1,5-bisphosphate; Sedoheptulose 7-phosphate

Modules complete in this genome:
* CAM (Crassulacean acid metabolism), light (M00169)

Related pathways:
* Glycolysis / Gluconeogenesis; Phenylalanine, tyrosine and tryptophan biosynthesis; Glyoxylate and dicarboxylate metabolism; Other carbon fixation pathways
